One subsystem of AGORA2 Bacteroides vulgatus ERR2221273, a genome-scale metabolic model of Bacteroides vulgatus ERR2221273, version 2.01: 18 reactions and 6 genes.

1. Hydrolysis of L-alanyl-L-aspartate, EC 3.4.11.23
   L-alanyl-L-aspartate + H2O <=> L-alanine + L-aspartate  (cytosol)
   Genes: (ERR2221273.contigs.RAST.CDS.1928 or ERR2221273.contigs.RAST.CDS.488) or ERR2221273.contigs.RAST.CDS.561 or (ERR2221273.contigs.RAST.CDS.938 or ERR2221273.contigs.RAST.CDS.3553) or ERR2221273.contigs.RAST.CDS.1067 or ERR2221273.contigs.RAST.CDS.1067
   MetaNetX MNXR63966

2. Hydrolysis of L-alanyl-L-glutamine, EC 3.4.11.23
   L-alanyl-L-glutamine + H2O <=> L-alanine + L-glutamine  (cytosol)
   Genes: (ERR2221273.contigs.RAST.CDS.488 or ERR2221273.contigs.RAST.CDS.1928) or ERR2221273.contigs.RAST.CDS.561 or (ERR2221273.contigs.RAST.CDS.3553 or ERR2221273.contigs.RAST.CDS.938) or ERR2221273.contigs.RAST.CDS.1067 or ERR2221273.contigs.RAST.CDS.1067
   MetaNetX MNXR63967

3. Hydrolysis of L-alanyl-L-glutamate, EC 3.4.11.23
   L-alanyl-L-glutamate + H2O <=> L-alanine + L-glutamate  (cytosol)
   Genes: (ERR2221273.contigs.RAST.CDS.1928 or ERR2221273.contigs.RAST.CDS.488) or ERR2221273.contigs.RAST.CDS.561 or (ERR2221273.contigs.RAST.CDS.938 or ERR2221273.contigs.RAST.CDS.3553) or ERR2221273.contigs.RAST.CDS.1067 or ERR2221273.contigs.RAST.CDS.1067
   MetaNetX MNXR46338

4. Hydrolysis of L-alanylglycine, EC 3.4.11.23
   L-alanylglycine + H2O <=> L-alanine + Glycine  (cytosol)
   Genes: (ERR2221273.contigs.RAST.CDS.1928 or ERR2221273.contigs.RAST.CDS.488) or ERR2221273.contigs.RAST.CDS.561 or (ERR2221273.contigs.RAST.CDS.938 or ERR2221273.contigs.RAST.CDS.3553) or ERR2221273.contigs.RAST.CDS.1067 or ERR2221273.contigs.RAST.CDS.1067
   MetaNetX MNXR63968

5. Hydrolysis of L-alanyl-L-histidine, EC 3.4.11.23
   L-alanyl-L-histidine + H2O <=> L-alanine + L-histidine  (cytosol)
   Genes: (ERR2221273.contigs.RAST.CDS.488 or ERR2221273.contigs.RAST.CDS.1928) or ERR2221273.contigs.RAST.CDS.561 or (ERR2221273.contigs.RAST.CDS.3553 or ERR2221273.contigs.RAST.CDS.938) or ERR2221273.contigs.RAST.CDS.1067 or ERR2221273.contigs.RAST.CDS.1067
   MetaNetX MNXR63969

6. Hydrolysis of L-alanyl-L-leucine, EC 3.4.11.23
   L-alanyl-L-leucine + H2O <=> L-alanine + L-leucine  (cytosol)
   Genes: (ERR2221273.contigs.RAST.CDS.1928 or ERR2221273.contigs.RAST.CDS.488) or ERR2221273.contigs.RAST.CDS.561 or (ERR2221273.contigs.RAST.CDS.3553 or ERR2221273.contigs.RAST.CDS.938) or ERR2221273.contigs.RAST.CDS.1067 or ERR2221273.contigs.RAST.CDS.1067
   MetaNetX MNXR14387

7. Hydrolysis of L-alanyl-L-threonine, EC 3.4.11.23
   L-alanyl-L-threonine + H2O <=> L-alanine + L-threonine  (cytosol)
   Genes: (ERR2221273.contigs.RAST.CDS.1928 or ERR2221273.contigs.RAST.CDS.488) or ERR2221273.contigs.RAST.CDS.561 or (ERR2221273.contigs.RAST.CDS.3553 or ERR2221273.contigs.RAST.CDS.938) or ERR2221273.contigs.RAST.CDS.1067 or ERR2221273.contigs.RAST.CDS.1067
   MetaNetX MNXR80879

8. Hydrolysis of L-methionyl-L-alanine, EC 3.4.11.23
   H2O + L-methionyl-L-alanine <=> L-alanine + L-methionine  (cytosol)
   Genes: (ERR2221273.contigs.RAST.CDS.1928 or ERR2221273.contigs.RAST.CDS.488) or ERR2221273.contigs.RAST.CDS.561 or (ERR2221273.contigs.RAST.CDS.938 or ERR2221273.contigs.RAST.CDS.3553) or ERR2221273.contigs.RAST.CDS.1067 or ERR2221273.contigs.RAST.CDS.1067
   MetaNetX MNXR80876

9. Hydrolysis of Glycyl-L-methionine, EC 3.4.11.23
   Glycyl-L-methionine + H2O <=> Glycine + L-methionine  (cytosol)
   Genes: (ERR2221273.contigs.RAST.CDS.1928 or ERR2221273.contigs.RAST.CDS.488) or ERR2221273.contigs.RAST.CDS.561 or (ERR2221273.contigs.RAST.CDS.938 or ERR2221273.contigs.RAST.CDS.3553) or ERR2221273.contigs.RAST.CDS.1067 or ERR2221273.contigs.RAST.CDS.1067
   MetaNetX MNXR63965

10. Hydrolysis of Glycyl-L-asparagine, EC 3.4.11.23
   Glycyl-L-asparagine + H2O <=> L-asparagine + Glycine  (cytosol)
   Genes: (ERR2221273.contigs.RAST.CDS.1928 or ERR2221273.contigs.RAST.CDS.488) or ERR2221273.contigs.RAST.CDS.561 or (ERR2221273.contigs.RAST.CDS.3553 or ERR2221273.contigs.RAST.CDS.938) or ERR2221273.contigs.RAST.CDS.1067 or ERR2221273.contigs.RAST.CDS.1067
   MetaNetX MNXR63971

11. Hydrolysis of Glycyl-L-aspartate, EC 3.4.11.23
   Glycyl-L-aspartate + H2O <=> L-aspartate + Glycine  (cytosol)
   Genes: (ERR2221273.contigs.RAST.CDS.1928 or ERR2221273.contigs.RAST.CDS.488) or ERR2221273.contigs.RAST.CDS.561 or (ERR2221273.contigs.RAST.CDS.938 or ERR2221273.contigs.RAST.CDS.3553) or ERR2221273.contigs.RAST.CDS.1067 or ERR2221273.contigs.RAST.CDS.1067
   MetaNetX MNXR63975

12. Hydrolysis of Glycyl-L-glutamine, EC 3.4.11.23
   Glycyl-L-glutamine + H2O <=> L-glutamine + Glycine  (cytosol)
   Genes: (ERR2221273.contigs.RAST.CDS.1928 or ERR2221273.contigs.RAST.CDS.488) or ERR2221273.contigs.RAST.CDS.561 or (ERR2221273.contigs.RAST.CDS.3553 or ERR2221273.contigs.RAST.CDS.938) or ERR2221273.contigs.RAST.CDS.1067 or ERR2221273.contigs.RAST.CDS.1067
   MetaNetX MNXR63972

13. Hydrolysis of Glycyl-L-glutamate, EC 3.4.11.23
   Glycyl-L-glutamate + H2O <=> L-glutamate + Glycine  (cytosol)
   Genes: (ERR2221273.contigs.RAST.CDS.1928 or ERR2221273.contigs.RAST.CDS.488) or ERR2221273.contigs.RAST.CDS.561 or (ERR2221273.contigs.RAST.CDS.938 or ERR2221273.contigs.RAST.CDS.3553) or ERR2221273.contigs.RAST.CDS.1067 or ERR2221273.contigs.RAST.CDS.1067
   MetaNetX MNXR63973

14. Hydrolysis of Glycylleucine, EC 3.4.11.2
   Glycylleucine + H2O <=> Glycine + L-leucine  (cytosol)
   Genes: (ERR2221273.contigs.RAST.CDS.488 or ERR2221273.contigs.RAST.CDS.1928) or ERR2221273.contigs.RAST.CDS.561 or (ERR2221273.contigs.RAST.CDS.938 or ERR2221273.contigs.RAST.CDS.3553) or ERR2221273.contigs.RAST.CDS.1067 or ERR2221273.contigs.RAST.CDS.1067
   MetaNetX MNXR100349

15. Hydrolysis of Glycylphenylalanine, EC 3.4.11.2
   Glycylphenylalanine + H2O <=> Glycine + L-phenylalanine  (cytosol)
   Genes: (ERR2221273.contigs.RAST.CDS.488 or ERR2221273.contigs.RAST.CDS.1928) or ERR2221273.contigs.RAST.CDS.561 or (ERR2221273.contigs.RAST.CDS.3553 or ERR2221273.contigs.RAST.CDS.938) or ERR2221273.contigs.RAST.CDS.1067 or ERR2221273.contigs.RAST.CDS.1067
   MetaNetX MNXR100357

16. Hydrolysis of Prolylglycine, EC 3.4.13.18
   Glycylproline + H2O <=> Glycine + L-proline  (cytosol)
   Genes: (ERR2221273.contigs.RAST.CDS.488 or ERR2221273.contigs.RAST.CDS.1928) or ERR2221273.contigs.RAST.CDS.561 or (ERR2221273.contigs.RAST.CDS.3553 or ERR2221273.contigs.RAST.CDS.938) or ERR2221273.contigs.RAST.CDS.1067 or ERR2221273.contigs.RAST.CDS.1067
   MetaNetX MNXR100360

17. Hydrolysis of Glycyl-L-tyrosine, EC 3.4.11.23
   Glycyl-L-tyrosine + H2O <=> Glycine + L-tyrosine  (cytosol)
   Genes: (ERR2221273.contigs.RAST.CDS.488 or ERR2221273.contigs.RAST.CDS.1928) or ERR2221273.contigs.RAST.CDS.561 or (ERR2221273.contigs.RAST.CDS.3553 or ERR2221273.contigs.RAST.CDS.938) or ERR2221273.contigs.RAST.CDS.1067 or ERR2221273.contigs.RAST.CDS.1067
   MetaNetX MNXR29607

18. Gly-Cys aminopeptidase
   Gly-Cys + H2O => L-cysteine + Glycine  (cytosol)
   Genes: (ERR2221273.contigs.RAST.CDS.488 or ERR2221273.contigs.RAST.CDS.1928) or ERR2221273.contigs.RAST.CDS.561 or (ERR2221273.contigs.RAST.CDS.3553 or ERR2221273.contigs.RAST.CDS.938) or ERR2221273.contigs.RAST.CDS.1067 or ERR2221273.contigs.RAST.CDS.1067
   MetaNetX MNXR29604

Genes: ERR2221273.contigs.RAST.CDS.1928, ERR2221273.contigs.RAST.CDS.488, ERR2221273.contigs.RAST.CDS.561, ERR2221273.contigs.RAST.CDS.938, ERR2221273.contigs.RAST.CDS.3553, ERR2221273.contigs.RAST.CDS.1067

Subsystem: Peptide metabolism